One subsystem of AGORA2 Klebsiella pneumoniae subsp pneumoniae KPNIH2, a genome-scale metabolic model of Klebsiella pneumoniae subsp pneumoniae KPNIH2, version 2.01: 9 reactions and 10 genes.
Reactions are grouped by the subsystem they have in other AGORA2 strains.

reaction | equation | compartment | EC | gene rule | PMID
Ferrochelatase, Cytosol | Fe2+ + Protoporphyrin → 2 H+ + Protoheme | cytoplasm | - | KPNIH2_RS22735 | -
Heme O synthase | Farnesyl diphosphate + H2O + Protoheme → Heme O + Diphosphate | cytoplasm | 2.5.1.- | KPNIH2_RS22405 | -
glutamate-1-semialdehyde aminotransferase | L-Glutamate 1-semialdehyde ⇌ 5-Amino-4-oxopentanoate | cytoplasm | 5.4.3.8 | KPNIH2_RS08220 | -
Porphobilinogen Synthase | 2 5-Amino-4-oxopentanoate → 2 H2O + H+ + Porphobilinogen | cytoplasm | 4.2.1.24 | KPNIH2_RS22030 or WP_002917672.1 | -
Hydroxymethylbilane Synthase | H2O + 4 Porphobilinogen → Hydroxymethylbilane + 4 Ammonium | cytoplasm | 2.5.1.61, 4.3.1.8 | KPNIH2_RS05810 | -
Uroporphyrinogen-Iii Synthase | Hydroxymethylbilane → H2O + Uroporphyrinogen III | cytoplasm | 4.2.1.75 | WP_002883380.1 or KPNIH2_RS05815 | -
Uroporphyrinogen Decarboxylase (Uroporphyrinogen Iii) | 4 H+ + Uroporphyrinogen III → 4 CO2 + Coproporphyrinogen III | cytoplasm | 4.1.1.37 | KPNIH2_RS03525 | -
Coproporphyrinogen Oxidase (O2 Required) | Coproporphyrinogen III + 2 H+ + O2 → 2 CO2 + 2 H2O + Protoporphyrinogen IX | cytoplasm | 1.3.3.3 | KPNIH2_RS26460 | -
uroporphyrinogen decarboxylase (uroporphyrinogen I) | UroporphyrinogenI + 4 H+ → 4 CO2 + Coproporphyrinogen I | cytoplasm | 4.1.1.37 | KPNIH2_RS03525 | -

Genes: KPNIH2_RS26460, KPNIH2_RS22735, KPNIH2_RS08220, KPNIH2_RS22405, KPNIH2_RS05810, KPNIH2_RS22030, WP_002917672.1, WP_002883380.1, KPNIH2_RS05815, KPNIH2_RS03525

Subsystem: Heme synthesis